Path2Models BMID000000142645: Glyoxylate and dicarboxylate metabolism
Organism: Xanthomonas campestris pv. raphani 756C
20 reactions and 32 genes.
The model assigns no subsystems; reactions are grouped by the KEGG pathway of their KEGG reaction, so a group may be only a fragment of its pathway. Arrows are two-way because the pipeline did not curate directions.

1. isocitrate hydro-lyase (cis-aconitate-forming), EC 4.2.1.3
   H2O + cis-aconitate(3-) <=> isocitrate(3-)  (intracellular)
   Genes: XCR_1232 or XCR_2113 or XCR_2116

2. isocitrate glyoxylate-lyase (succinate-forming), EC 4.1.3.1
   isocitrate(3-) <=> succinate(2-) + glyoxylate  (intracellular)
   Genes: XCR_4275

3. acetyl-CoA:glyoxylate C-acetyltransferase (thioester-hydrolysing, carboxymethyl-forming), EC 2.3.3.9, 4.1.3.2
   H2O + acetyl-CoA(4-) + glyoxylate <=> H(+) + CoA + (S)-malate  (intracellular)
   Genes: XCR_4276

4. (S)-malate:NAD+ oxidoreductase, EC 1.1.1.299, 1.1.1.37, 1.1.1.38
   H(+) + NADH(2-) + oxaloacetate <=> NAD(+) + (S)-malate  (intracellular)
   Genes: XCR_1121

5. Formate:NAD+ oxidoreductase, EC 1.2.1.2
   formate + NAD(+) <=> NADH(2-) + CO(2)  (intracellular)
   Genes: XCR_3019

6. glycine synthase, EC 1.4.4.2, 1.8.1.4, 2.1.2.10
   glycine + (6S)-5,6,7,8-tetrahydrofolate + NAD(+) <=> NADH(2-) + CO(2) + NH4(+) + (6R)-5,10-methylenetetrahydrofolate  (intracellular)
   Genes: XCR_3255 or XCR_3256

7. 5,10-Methylenetetrahydrofolate:glycine hydroxymethyltransferase, EC 2.1.2.1
   (6R)-5,10-methylenetetrahydrofolate + H2O + glycine <=> L-serine + (6S)-5,6,7,8-tetrahydrofolate  (intracellular)
   Genes: XCR_0854 or XCR_3256

8. L-Serine:glyoxylate aminotransferase, EC 2.6.1.45
   L-serine + glyoxylate <=> glycine + 3-hydroxypyruvate  (intracellular)
   Genes: XCR_0854

9. 10-Formyltetrahydrofolate amidohydrolase, EC 3.5.1.10
   H2O + 10-formyltetrahydrofolate(2-) <=> H(+) + formate + (6S)-5,6,7,8-tetrahydrofolate  (intracellular)
   Genes: XCR_4196

10. L-Glutamate:ammonia ligase (ADP-forming), EC 6.3.1.2
   H(+) + L-glutamine zwitterion + ADP + phosphate <=> NH4(+) + ATP + L-glutamate  (intracellular)
   Genes: XCR_2624 or XCR_2626 or XCR_4344

11. 4-hydroxy-2-oxoglutarate glyoxylate-lyase (pyruvate-forming), EC 4.1.1.3, 4.1.2.14, 4.1.3.16
   pyruvate + glyoxylate <=> 4-hydroxy-2-oxoglutarate(2-)  (intracellular)
   Genes: XCR_2408

12. citrate hydro-lyase (cis-aconitate-forming), EC 4.2.1.3, 4.2.1.4
   H2O + cis-aconitate(3-) <=> citrate  (intracellular)
   Genes: XCR_1232 or XCR_2113 or XCR_2116

13. acetyl-CoA:oxaloacetate C-acetyltransferase (thioester-hydrolysing), EC 2.3.3.1, 2.3.3.3, 4.1.3.7
   H2O + acetyl-CoA(4-) + oxaloacetate <=> H(+) + CoA + citrate  (intracellular)
   Genes: XCR_3575

14. Acetyl-CoA:acetyl-CoA C-acetyltransferase, EC 2.3.1.16, 2.3.1.9
   CoA + acetoacetyl-CoA(4-) <=> 2 acetyl-CoA(4-)  (intracellular)
   Genes: XCR_1555 or XCR_4333

15. ATP:(R)-glycerate 3-phosphotransferase, EC 2.7.1.31
   H(+) + 3-phospho-D-glycerate + ADP <=> D-glycerate + ATP  (intracellular)
   Genes: XCR_4576

16. 2-Phosphoglycolate phosphohydrolase, EC 3.1.3.18
   H2O + 2-phosphonatoglycolate(3-) <=> glycolate + phosphate  (intracellular)
   Genes: XCR_0735 or XCR_2539 or XCR_3529 or XCR_3934

17. (R)-3-Hydroxybutanoyl-CoA:NADP+ oxidoreductase, EC 1.1.1.36
   H(+) + acetoacetyl-CoA(4-) + NADPH <=> (R)-3-hydroxybutanoyl-CoA(4-) + NADP(+)  (intracellular)
   Genes: XCR_2566 or XCR_3692

18. (3R)-3-Hydroxybutanoyl-CoA hydro-lyase, EC 1.1.1.36, 4.2.1.55
   H2O + crotonoyl-CoA(4-) <=> (R)-3-hydroxybutanoyl-CoA(4-)  (intracellular)
   Genes: XCR_1808

19. D-Ribulose 1,5-bisphosphate oxygenase, EC 4.1.1.-, 4.1.1.39
   2 H(+) + 3-phospho-D-glycerate + 2-phosphonatoglycolate(3-) <=> D-ribulose 1,5-bisphosphate(4-) + dioxygen  (intracellular)
   Genes: XCR_2916 or XCR_3976 or XCR_3977

20. hydrogen-peroxide:hydrogen-peroxide oxidoreductase, EC 1.11.1.21, 1.11.1.6
   2 H2O + dioxygen <=> 2 hydrogen peroxide  (intracellular)
   Genes: XCR_0324 or XCR_0371 or XCR_1329

Genes: XCR_1232, XCR_2113, XCR_2116, XCR_3575, XCR_1121, XCR_1555, XCR_4333, XCR_2624, XCR_2626, XCR_4344, XCR_4576, XCR_0854, XCR_3256, XCR_4276, XCR_2408, XCR_4275, XCR_4196, XCR_3019, XCR_0735, XCR_2539, XCR_3529, XCR_3934, XCR_2566, XCR_3692, XCR_1808, XCR_3255, XCR_0324, XCR_0371, XCR_1329, XCR_2916, XCR_3976, XCR_3977